One subsystem of Path2Models BMID000000141441, a genome-scale metabolic model of Lactobacillus plantarum (strain ST-III): 1 reaction and 1 gene.
The model assigns no subsystems; reactions are grouped by the KEGG pathway of their KEGG reaction, so a group may be only a fragment of its pathway. Arrows are two-way because the pipeline did not curate directions.

reaction | equation | compartment | EC | gene rule | PMID
(1S,2R)-1-C-(indol-3-yl)glycerol 3-phosphate D-glyceraldehyde-3-phosphate-lyase | indole + D-glyceraldehyde 3-phosphate <-> (1S,2R)-1-C-(indol-3-yl)glycerol 3-phosphate(2-) | intracellular | 4.1.2.8, 4.2.1.20 | LPST_C1317 | -

Subsystem: Benzoxazinoid biosynthesis